# Protein export - Helicobacter pylori Lithuania75
KEGG pathway hph03060
Organism: Helicobacter pylori Lithuania75 (Prokaryotes > Bacteria > Campylobacterota > Helicobacter)
Projected from a reference pathway through KEGG orthologs, so not all of it need apply to this organism.
Class: Genetic Information Processing > Folding, sorting and degradation

Genes
  secY (HPLT_06525): preprotein translocase subunit SecY [K03076]
  secE (HPLT_06015): preprotein translocase subunit SecE [K03073]
  secG (HPLT_06300): preprotein translocase subunit SecG [K03075]
  secD (HPLT_07950): preprotein translocase subunit SecD [K03072]
  secF (HPLT_07955): preprotein translocase subunit SecF [K03074]
  yajC (HPLT_07945): preprotein translocase subunit YajC [K03210]
  HPLT_07185: putative inner membrane protein translocase component YidC [K03217]
  HPLT_03965: preprotein translocase subunit SecA [K03070; EC 7.4.2.8]
  HPLT_05735: signal recognition particle protein [K03106; EC 3.6.5.4]
  HPLT_03845: cell division protein (ftsY) [K03110]
  HPLT_01640: Sec-independent protein translocase protein tatA/E-like protein [K03116]
  HPLT_02000: sec-independent translocase [K03117]
  HPLT_01995: twin arginine-targeting protein translocase TatC [K03118]
  HPLT_02860: signal peptidase I [K03100; EC 3.4.21.89]
  lspA (HPLT_00405): lipoprotein signal peptidase [K03101; EC 3.4.23.36]
